AGORA2 Haemophilus influenzae NT127: Glutamate metabolism
Organism: Haemophilus influenzae NT127
4 reactions and 4 genes.
Reactions are grouped by the subsystem they have in other AGORA2 strains.

- D-Glutamate ⇌ L-glutamate in the cytoplasm. glutamate racemase (EC 5.1.1.3), encoded by 656913.3.534.peg.
- 2-Oxoglutarate + L-alanine ⇌ L-glutamate + Pyruvate in the cytoplasm. L-Alanine Transaminase (EC 2.6.1.2), encoded by 656913.3.1810.peg.
- ATP + L-glutamate + Ammonium → ADP + L-glutamine + H+ + phosphate in the cytoplasm. Glutamine Synthetase (EC 6.3.1.2), encoded by 656913.3.129_18.peg.
- L-glutamate + H2O + NADP+ ⇌ 2-Oxoglutarate + H+ + NADPH + Ammonium in the cytoplasm. glutamate dehydrogenase (NADP) (EC 1.4.1.4), encoded by 656913.3.855_8.peg.

Genes: 656913.3.1810.peg, 656913.3.129_18.peg, 656913.3.855_8.peg, 656913.3.534.peg